Path2Models BMID000000141870: Fatty acid elongation
Organism: Bacillus cellulosilyticus (strain ATCC 21833 / DSM 2522 / FERM P-1141 / JCM 9156 / N-4)
19 reactions and 6 genes.
The model assigns no subsystems; reactions are grouped by the KEGG pathway of their KEGG reaction, so a group may be only a fragment of its pathway. Arrows are two-way because the pipeline did not curate directions.

1. butanoyl-CoA:acetyl-CoA C-butanoyltransferase (MNXR343_i), EC 2.3.1.155, 2.3.1.16, 2.3.1.9
   CoA + 3-oxohexanoyl-CoA <=> acetyl-CoA(4-) + butanoyl-CoA  (intracellular)
   Genes: Bcell_4117 or Bcell_3449

2. Hexanoyl-CoA:acetyl-CoA C-acyltransferase (MNXR344_i), EC 2.3.1.155, 2.3.1.16, 2.3.1.9
   CoA + 3-oxooctanoyl-CoA <=> acetyl-CoA(4-) + hexanoyl-CoA  (intracellular)
   Genes: Bcell_3449

3. Octanoyl-CoA:acetyl-CoA C-acyltransferase (MNXR345_i), EC 2.3.1.155, 2.3.1.16, 2.3.1.9
   CoA + 3-oxodecanoyl-CoA <=> acetyl-CoA(4-) + octanoyl-CoA(4-)  (intracellular)
   Genes: Bcell_3449

4. Decanoyl-CoA:acetyl-CoA C-acyltransferase (MNXR346_i), EC 2.3.1.155, 2.3.1.16, 2.3.1.9
   CoA + 3-oxolauroyl-CoA <=> acetyl-CoA(4-) + decanoyl-CoA  (intracellular)
   Genes: Bcell_3449

5. Lauroyl-CoA:acetyl-CoA C-acyltransferase (MNXR347_i), EC 2.3.1.155, 2.3.1.16, 2.3.1.9
   CoA + 3-oxotetradecanoyl-CoA <=> acetyl-CoA(4-) + lauroyl-CoA(4-)  (intracellular)
   Genes: Bcell_3449

6. myristoyl-CoA:acetylCoA C-myristoyltransferase (MNXR348_i), EC 2.3.1.155, 2.3.1.16, 2.3.1.9
   CoA + 3-oxopalmitoyl-CoA(4-) <=> acetyl-CoA(4-) + myristoyl-CoA(4-)  (intracellular)
   Genes: Bcell_3449

7. (S)-hydroxyhexanoyl-CoA:NAD+ oxidoreductase (MNXR2901_i), EC 1.1.1.211, 1.1.1.35
   H(+) + NADH(2-) + 3-oxohexanoyl-CoA <=> (S)-3-hydroxyhexanoyl-CoA + NAD(+)  (intracellular)
   Genes: Bcell_3450

8. (S)-Hydroxyhexanoyl-CoA hydro-lyase (MNXR1866_i), EC 4.2.1.-, 4.2.1.17, 4.2.1.74
   H2O + trans-hex-2-enoyl-CoA <=> (S)-3-hydroxyhexanoyl-CoA  (intracellular)
   Genes: Bcell_3165

9. (S)-hydroxyoctanoyl-CoA:NAD+ oxidoreductase (MNXR2902_i), EC 1.1.1.211, 1.1.1.35
   H(+) + NADH(2-) + 3-oxooctanoyl-CoA <=> (S)-3-hydroxyoctanoyl-CoA + NAD(+)  (intracellular)
   Genes: Bcell_3450

10. (S)-Hydroxyoctanoyl-CoA hydro-lyase (MNXR1867_i), EC 4.2.1.17, 4.2.1.74
   H2O + trans-oct-2-enoyl-CoA <=> (S)-3-hydroxyoctanoyl-CoA  (intracellular)
   Genes: Bcell_3165

11. (S)-hydroxydecanoyl-CoA:NAD+ oxidoreductase (MNXR2903_i), EC 1.1.1.211, 1.1.1.35
   H(+) + NADH(2-) + 3-oxodecanoyl-CoA <=> (S)-3-hydroxydecanoyl-CoA + NAD(+)  (intracellular)
   Genes: Bcell_3450

12. (S)-Hydroxydecanoyl-CoA hydro-lyase (MNXR1868_i), EC 4.2.1.17, 4.2.1.74
   H2O + trans-dec-2-enoyl-CoA <=> (S)-3-hydroxydecanoyl-CoA  (intracellular)
   Genes: Bcell_3165 or MetaCyc_GHTT_3253_MONOMER

13. (S)-3-hydroxydodecanoyl-CoA:NAD+ oxidoreductase (MNXR2904_i), EC 1.1.1.211, 1.1.1.35
   H(+) + NADH(2-) + 3-oxolauroyl-CoA <=> (S)-3-hydroxylauroyl-CoA + NAD(+)  (intracellular)
   Genes: Bcell_3450

14. (S)-3-Hydroxydodecanoyl-CoA hydro-lyase (MNXR1869_i), EC 4.2.1.17, 4.2.1.74
   H2O + trans-dodec-2-enoyl-CoA(4-) <=> (S)-3-hydroxylauroyl-CoA  (intracellular)
   Genes: Bcell_3165

15. (S)-3-Hydroxytetradecanoyl-CoA:NAD+ oxidoreductase (MNXR2905_i), EC 1.1.1.211, 1.1.1.35
   H(+) + NADH(2-) + 3-oxotetradecanoyl-CoA <=> (S)-3-hydroxytetradecanoyl-CoA + NAD(+)  (intracellular)
   Genes: Bcell_3450

16. (S)-3-Hydroxytetradecanoyl-CoA hydro-lyase (MNXR1870_i), EC 4.2.1.17, 4.2.1.74
   H2O + trans-tetradec-2-enoyl-CoA <=> (S)-3-hydroxytetradecanoyl-CoA  (intracellular)
   Genes: Bcell_3165

17. (S)-3-Hydroxyhexadecanoyl-CoA:NAD+ oxidoreductase (MNXR2906_i), EC 1.1.1.211, 1.1.1.35
   H(+) + NADH(2-) + 3-oxopalmitoyl-CoA(4-) <=> NAD(+) + (S)-3-hydroxypalmitoyl-CoA  (intracellular)
   Genes: Bcell_3450

18. (S)-3-Hydroxyhexadecanoyl-CoA hydro-lyase (MNXR1871_i), EC 4.2.1.17, 4.2.1.74
   H2O + (E)-hexadec-2-enoyl-CoA <=> (S)-3-hydroxypalmitoyl-CoA  (intracellular)
   Genes: Bcell_3165

19. Palmitoyl-CoA hydrolase (MNXR1988_i), EC 3.1.2.2, 3.1.2.22
   H2O + palmitoyl-CoA <=> H(+) + palmitate + CoA  (intracellular)
   Genes: Bcell_3167

Genes: Bcell_4117, Bcell_3449, Bcell_3450, Bcell_3165, MetaCyc_GHTT_3253_MONOMER, Bcell_3167